Tyrosine metabolism in Listeria monocytogenes serotype 4a (strain M7)
Subsystem of Path2Models BMID000000142325, a genome-scale metabolic model of Listeria monocytogenes serotype 4a (strain M7). It holds 6 reactions and 4 genes.
The model assigns no subsystems; reactions are grouped by the KEGG pathway of their KEGG reaction, so a group may be only a fragment of its pathway. Arrows are two-way because the pipeline did not curate directions.

- 2 H(+) + succinate(2-) + NADPH <=> 4-oxobutanoate + H2O + NADP(+) in the intracellular. Succinate-semialdehyde:NADP+ oxidoreductase (EC 1.2.1.16, 1.2.1.79), encoded by LMM7_0950.
- 2 H(+) + NADH(2-) + succinate(2-) <=> 4-oxobutanoate + H2O + NAD(+) in the intracellular. Succinate-semialdehyde:NAD+ oxidoreductase (EC 1.2.1.16, 1.2.1.24), encoded by LMM7_0950.
- 3,4-dihydroxyphenylethyleneglycol + NAD(+) <=> H(+) + NADH(2-) + 3,4-dihydroxymandelaldehyde in the intracellular. 3,4-dihydroxyphenylethyleneglycol:NAD+ oxidoreductase (EC 1.1.1.1), encoded by LMM7_1726.
- 2-oxoglutarate + L-tyrosine zwitterion <=> 3-(4-hydroxyphenyl)pyruvate + L-glutamate in the intracellular. L-tyrosine:2-oxoglutarate aminotransferase (EC 2.6.1.1, 2.6.1.5, 2.6.1.57, 2.6.1.9), encoded by LMM7_1990 or LMM7_2018.
- H(+) + H2O + dioxygen + L-tyrosine zwitterion <=> H(+) + NH4(+) + 3-(4-hydroxyphenyl)pyruvate + hydrogen peroxide in the intracellular. L-Tyrosine:oxygen oxidoreductase (deaminating) (EC 1.4.3.2), encoded by LMM7_1990 or LMM7_2018.
- pyruvate + L-tyrosine zwitterion <=> 3-(4-hydroxyphenyl)pyruvate + L-alanine zwitterion in the intracellular. L-tyrosine:pyruvate aminotransferase (EC 2.6.1.58), encoded by LMM7_1990 or LMM7_2018.